Cardiolipin Biosynthesis CL(10:0/12:0/18:1(9Z)/26:1(9Z)) (PW003891)

Organism: Saccharomyces cerevisiae S288C
Source: YMDB

Proteins:
Probable 1-acyl-sn-glycerol-3-phosphate acyltransferase (SLC1, YDL052C, P33333); Glycerol-3-phosphate O-acyltransferase 1 (GPT1, YBL011W, P32784); Glycerol-3-phosphate O-acyltransferase 2 (GPT2, YKR067W, P36148); Lysophospholipid acyltransferase (ALE1, YOR175C, Q08548); CDP-diacylglycerol--glycerol-3-phosphate 3-phosphatidyltransferase (PGS1, YCL004W, P25578); Phosphatidate cytidylyltransferase (CDS1, YBR029C, P38221); Cardiolipin synthase (CRD1, YDL142C, Q07560); Lipase 5 (TGL5, YOR081C, Q12043); Lipase 4 (TGL4, YKR089C, P36165); Phosphatidylglycerophosphatase GEP4, mitochondrial (GEP4, YHR100C, P38812); Taz1p (N1NWI7); Cld1p (N1P9W4); Mitochondrial distribution and morphology protein 35 (MDM35, YKL053C-A, O60200); Mitochondrial distribution and morphology protein 10 (MDM10, YAL010C, P18409); Maintenance of mitochondrial morphology protein 1 (MMM1, YLL006W, P41800); Mitochondrial distribution and morphology protein 34 (MDM34, YGL219C, P53083); Phosphatidate cytidylyltransferase, mitochondrial (TAM41, YGR046W, P53230); Protein UPS1, mitochondrial (UPS1, YLR193C, Q05776); Lysophosphatidic acid:oleoyl-CoA acyltransferase 1 (LOA1, YPR139C, Q06508); Mitochondrial distribution and morphology protein 12 (MDM12, YOL009C, Q92328)

Metabolites:
Coenzyme A; Glycerol 3-phosphate; Pyrophosphate; LPA(16:0/0:0); Cytidine triphosphate; Palmityl-CoA; Dihydroxyacetone phosphate; Cytidine monophosphate; NADPH; NADP; hexadec-2-enoyl-CoA; palmitoyl-CoA; hydron; water; phosphate; PA(16:0/16:1(9Z)); CL(10:0/12:0/18:1(9Z)/26:1(9Z)); 1-MLCL(0:0/10:0/12:0/18:1(9Z)); 2-MLCL(10:0/12:0/18:1(9Z)/0:0); CDP-DG(10:0/12:0); CDP-DG(18:1(9Z)/26:1(9Z)); PA(10:0/12:0); PGP(16:0/16:0); PG(16:0/16:0); Glycerone phosphate

Reactions of these enzymes among the pathway's metabolites:
1. PA(10:0/12:0) + Hydrogen Ion + Cytidine triphosphate => Pyrophosphate + CDP-DG(10:0/12:0); enzyme: Phosphatidate cytidylyltransferase (CDS1), Phosphatidate cytidylyltransferase, mitochondrial (TAM41)
2. CDP-DG(10:0/12:0) + Glycerol 3-phosphate => PGP(16:0/16:0) + Hydrogen Ion + Cytidine monophosphate; enzyme: CDP-diacylglycerol--glycerol-3-phosphate 3-phosphatidyltransferase (PGS1)
3. PGP(16:0/16:0) + water => phosphate + PG(16:0/16:0); enzyme: Phosphatidylglycerophosphatase GEP4, mitochondrial (GEP4)
4. PG(16:0/16:0) + CDP-DG(18:1(9Z)/26:1(9Z)) => Cytidine monophosphate + Hydrogen Ion + CL(10:0/12:0/18:1(9Z)/26:1(9Z)); enzyme: Cardiolipin synthase (CRD1)
5. CL(10:0/12:0/18:1(9Z)/26:1(9Z)) => 1-MLCL(0:0/10:0/12:0/18:1(9Z)); enzyme: Cld1p (N1P9W4)
6. 2-MLCL(10:0/12:0/18:1(9Z)/0:0) => CL(10:0/12:0/18:1(9Z)/26:1(9Z)); enzyme: Taz1p (N1NWI7)